One subsystem of GCA_000010425.1 (dienerlab/2026_strain_course), a genome-scale metabolic model of an organism or community that the file does not name: 6 reactions and 6 genes.

- H2O + Cystathionine => NH3 + 2-Oxobutyrate + L-Cysteine in the cytosol. L-cystathionine cysteine-lyase (deaminating; 2-oxobutanoate-forming) (EC 4.4.1.1), encoded by AP009256_1_431 or AP009256_1_508 or AP009256_1_526 or AP009256_1_618 or AP009256_1_656.
- H2O + L-Cysteine => H+ + Pyruvate + NH3 + H2S in the cytosol. L-Cysteine hydrogen-sulfide-lyase (deaminating; pyruvate-forming) (EC 4.4.1.13), encoded by AP009256_1_1214 or AP009256_1_431 or AP009256_1_508 or AP009256_1_526 or AP009256_1_618 or AP009256_1_656. KEGG R00782; MetaNetX MNXR96994.
- H2O + L-Cystine <=> Pyruvate + NH3 + Thiocysteine in the cytosol. L-Cystine L-Cysteine-lyase (deaminating) (EC 4.4.1.13), encoded by AP009256_1_1214 or AP009256_1_431 or AP009256_1_508 or AP009256_1_526 or AP009256_1_618 or AP009256_1_656. KEGG R02408; MetaNetX MNXR96943.
- H2O + Selenomethionine <=> NH3 + 2-Oxobutyrate + Methaneselenol in the cytosol. Selenomethionine methanethiol-lyase (deaminating) (EC 4.4.1.1), encoded by AP009256_1_431 or AP009256_1_508 or AP009256_1_526 or AP009256_1_618 or AP009256_1_656. KEGG R04770; MetaNetX MNXR109104.
- H2O + Selenocystathionine <=> NH3 + 2-Oxobutyrate + Selenocysteine in the cytosol. Selenocystathionine Lysteine-lyase (deaminating) (EC 4.4.1.1), encoded by AP009256_1_431 or AP009256_1_508 or AP009256_1_526 or AP009256_1_618 or AP009256_1_656. KEGG R04930; MetaNetX MNXR104315.
- H2O + 2-Aminobut-2-enoate => NH3 + 2-Oxobutyrate in the cytosol. 2-Aminobut-2-enoate aminohydrolase (spontaneous) (EC 4.4.1.1), encoded by AP009256_1_431 or AP009256_1_508 or AP009256_1_526 or AP009256_1_618 or AP009256_1_656. KEGG R08637; MetaNetX MNXR112157.

Genes: AP009256_1_1214, AP009256_1_431, AP009256_1_508, AP009256_1_526, AP009256_1_618, AP009256_1_656

Subsystem: L-cysteine biosynthesis III (from L-homocysteine)